One subsystem of Acidaminococcus fermentans DSM 20731 (cgj-tang/MAMBO_MCMC_run), a genome-scale metabolic model of Acidaminococcus fermentans DSM 20731: 13 reactions and 6 genes.
The model file names no subsystems; reactions are grouped by the subsystem or pathway that their identifiers have in BiGG, VMH, KEGG or MetaCyc, so a group may be only a fragment of its pathway.

1. 2-hydroxyglutarate dehydrogenase, EC 1.1.99.2
   2-Oxoglutarate + H+ + NADH ⇌ 2-hydroxyglutarate + NAD+  (cytosol)

2. (E)-Glutaconate CoA-transferase (2-hydroxyglutarate), EC 2.8.3.12
   2-hydroxyglutarate + Acetyl-CoA + H+ ⇌ 2-hydroxyglutaryl-CoA + acetate  (cytosol)

3. 2-hydroxyglutaryl-CoA dehydratase
   2-hydroxyglutaryl-CoA → Glutaconoyl-CoA + H2O  (cytosol)

4. Glutaconyl-CoA decarboxylase, EC 4.1.1.70
   Glutaconoyl-CoA [cytosol] + Sodium [cytosol] → crotonoyl-CoA(4-) [cytosol] + CO2 [cytosol] + Sodium [extracellular]

5. acyl-CoA dehydrogenase (butanoyl-CoA)
   crotonoyl-CoA(4-) + H+ + NADH → Butanoyl-CoA + NAD+  (cytosol)
   Genes: g.2555.peg.190 or g.2555.peg.557 or g.2555.peg.370

6. Butyryl-CoA:acetate CoA-transferase, EC 2.8.3.8
   acetate + Butanoyl-CoA → Acetyl-CoA + butyrate  (cytosol)

7. (E)-Glutaconate CoA-transferase (glutarate), EC 2.8.3.12
   Acetyl-CoA + Glutarate ⇌ acetate + glutaryl-CoA(5-)  (cytosol)

8. Glutaryl-CoA dehydrogenase, EC 1.3.99.32
   FAD + glutaryl-CoA(5-) + H+ → FADH2 + Glutaconoyl-CoA  (cytosol)

9. Conversion of crotonoyl-CoA to butyryl-CoA by Bcd-Etf complex
   crotonoyl-CoA(4-) + Oxidized ferredoxin + 2 H+ + 2 NADH ⇌ Butanoyl-CoA + Reduced ferredoxin + 2 NAD+  (cytosol)

10. Ferredoxin:NAD oxidoreductase, generating a proton motive force, EC 1.18.1.3
   Reduced ferredoxin [cytosol] + NAD+ [cytosol] ⇌ Oxidized ferredoxin [cytosol] + H+ [extracellular] + NADH [cytosol]

11. acetoacetyl-CoA reductase reversible
   Acetoacetyl-CoA + H+ + NADPH → (S)-3-hydroxybutanoyl-CoA(4-) + NADP+  (cytosol)
   Genes: g.2555.peg.1496 or g.2555.peg.655 or g.2555.peg.1496 or g.2555.peg.655

12. succinate-semialdehyde dehydrogenase (NAD), reversible, EC 1.2.1.16, 1.2.1.24
   H2O + NAD+ + Succinic semialdehyde ⇌ 2 H+ + NADH + Succinate  (cytosol)
   Genes: g.2555.peg.831

13. succinate-semialdehyde dehydrogenase (NADP), reversible, EC 1.2.1.16
   H2O + NADP+ + Succinic semialdehyde ⇌ 2 H+ + NADPH + Succinate  (cytosol)
   Genes: g.2555.peg.831

Subsystem: Butanoate metabolism